Pathway: Cysteine and methionine metabolism - Stenotrophomonas sp. ASS1
KEGG pathway stes00270
Organism: Stenotrophomonas sp. ASS1 (Prokaryotes > Bacteria > other Gammaproteobacteria > Stenotrophomonas)
Projected from a reference pathway through KEGG orthologs, so not all of it need apply to this organism.
Class: Metabolism > Amino acid metabolism

[Methionine salvage pathway (module M00034, complete in this genome)]
1) L-Methionine => S-Adenosyl-L-methionine. Orthophosphate + Diphosphate + S-Adenosyl-L-methionine <=> ATP + L-Methionine + H2O (R00177, EC 2.5.1.6). Catalysed by S-adenosylmethionine synthetase: MG068_03170.
2) S-Adenosyl-L-methionine => S-Adenosylmethioninamine. S-Adenosyl-L-methionine + H+ <=> S-Adenosylmethioninamine + CO2 (R00178, EC 4.1.1.50). Catalysed by S-adenosylmethionine decarboxylase: MG068_19220.
3) S-Adenosylmethioninamine => 5'-Methylthioadenosine. S-Adenosylmethioninamine + Putrescine <=> 5'-Methylthioadenosine + Spermidine (R01920, EC 2.5.1.16). Catalysed by spermidine synthase: MG068_19515.
4) 5'-Methylthioadenosine => 5-Methylthio-D-ribose. Reaction R01401. No gene is listed for this step.
5) 5-Methylthio-D-ribose => S-Methyl-5-thio-D-ribose 1-phosphate. Reaction R04143. No gene is listed for this step.
  Alternative to steps 4-5: 5'-Methylthioadenosine => S-Methyl-5-thio-D-ribose 1-phosphate. 5'-Methylthioadenosine + Orthophosphate <=> Adenine + S-Methyl-5-thio-D-ribose 1-phosphate (R01402, EC 2.4.2.28). Catalysed by purine-nucleoside/S-methyl-5'-thioadenosine phosphorylase / adenosine deaminase: pgeF (MG068_16305).
6) S-Methyl-5-thio-D-ribose 1-phosphate <=> S-Methyl-5-thio-D-ribulose 1-phosphate (R04420, EC 5.3.1.23). Catalysed by methylthioribose-1-phosphate isomerase: mtnA (MG068_13345).
7) S-Methyl-5-thio-D-ribulose 1-phosphate => 2,3-Diketo-5-methylthiopentyl-1-phosphate. S-Methyl-5-thio-D-ribulose 1-phosphate <=> 2,3-Diketo-5-methylthiopentyl-1-phosphate + H2O (R07392, EC 4.2.1.109). Catalysed by methylthioribulose-1-phosphate dehydratase: MG068_09535.
8) 2,3-Diketo-5-methylthiopentyl-1-phosphate => 2-Hydroxy-3-keto-5-methylthiopentenyl-1-phosphate. Reaction R07393. No gene is listed for this step.
9) 2-Hydroxy-3-keto-5-methylthiopentenyl-1-phosphate => 1,2-Dihydroxy-5-(methylthio)pent-1-en-3-one. Reaction R07394. No gene is listed for this step.
  Alternative to steps 8-9: 2,3-Diketo-5-methylthiopentyl-1-phosphate => 1,2-Dihydroxy-5-(methylthio)pent-1-en-3-one. 2,3-Diketo-5-methylthiopentyl-1-phosphate + H2O <=> 1,2-Dihydroxy-5-(methylthio)pent-1-en-3-one + Orthophosphate (R07395, EC 3.1.3.77). Catalysed by enolase-phosphatase E1: mtnC (MG068_09525).
10) 1,2-Dihydroxy-5-(methylthio)pent-1-en-3-one => 4-Methylthio-2-oxobutanoic acid. 1,2-Dihydroxy-5-(methylthio)pent-1-en-3-one + Oxygen <=> 4-Methylthio-2-oxobutanoic acid + Formate (R07364, EC 1.13.11.54). Catalysed by 1,2-dihydroxy-3-keto-5-methylthiopentene dioxygenase: MG068_09530.
11) 4-Methylthio-2-oxobutanoic acid => L-Methionine. 4-Methylthio-2-oxobutanoic acid + L-Glutamate <=> L-Methionine + 2-Oxoglutarate (R07396, EC 2.6.1.57). Catalysed by aromatic-amino-acid transaminase: MG068_00090.

[Methionine degradation (module M00035, complete in this genome)]
1) L-Methionine => S-Adenosyl-L-methionine. Reaction R00177 (MG068_03170), as in step 1 of module M00034.
2) S-Adenosyl-L-methionine => S-Adenosyl-L-homocysteine. S-Adenosyl-L-methionine + DNA cytosine <=> S-Adenosyl-L-homocysteine + 5-Methylcytosine in DNA (R04858, EC 2.1.1.37). Catalysed by DNA (cytosine-5)-methyltransferase 1: MG068_08130.
3) S-Adenosyl-L-homocysteine => L-Homocysteine. S-Adenosyl-L-homocysteine + H2O <=> Adenosine + L-Homocysteine (R00192, EC 3.13.2.1). Catalysed by adenosylhomocysteinase: MG068_03150.
4) L-Serine + L-Homocysteine => L-Cystathionine. L-Serine + L-Homocysteine <=> L-Cystathionine + H2O (R01290, EC 4.2.1.22). Catalysed by cystathionine beta-synthase: MG068_02490.

[Methionine biosynthesis, aspartate => homoserine => methionine (module M00017, partly present)]
1) L-Aspartate => 4-Phospho-L-aspartate. ATP + L-Aspartate <=> ADP + 4-Phospho-L-aspartate (R00480, EC 2.7.2.4). Catalysed by bifunctional aspartokinase / homoserine dehydrogenase 1: MG068_09360; bifunctional diaminopimelate decarboxylase / aspartate kinase: MG068_05035.
2) 4-Phospho-L-aspartate => L-Aspartate 4-semialdehyde. L-Aspartate 4-semialdehyde + Orthophosphate + NADP+ <=> 4-Phospho-L-aspartate + NADPH + H+ (R02291, EC 1.2.1.11). Catalysed by aspartate-semialdehyde dehydrogenase: MG068_14750.
3) L-Aspartate 4-semialdehyde <=> L-Homoserine. L-Homoserine + NAD+ <=> L-Aspartate 4-semialdehyde + NADH + H+ (R01773, EC 1.1.1.3). Catalysed by homoserine dehydrogenase: MG068_15735; bifunctional aspartokinase / homoserine dehydrogenase 1: MG068_09360. Alternatively: L-Homoserine + NADP+ <=> L-Aspartate 4-semialdehyde + NADPH + H+ (R01775, EC 1.1.1.3). Catalysed by homoserine dehydrogenase: MG068_15735; bifunctional aspartokinase / homoserine dehydrogenase 1: MG068_09360.
4) L-Homoserine <=> O-Succinyl-L-homoserine. Succinyl-CoA + L-Homoserine <=> CoA + O-Succinyl-L-homoserine (R01777, EC 2.3.1.46). Catalysed by homoserine O-acetyltransferase/O-succinyltransferase: MG068_14015, MG068_15745.
5) O-Succinyl-L-homoserine => L-Cystathionine. O-Succinyl-L-homoserine + L-Cysteine <=> L-Cystathionine + Succinate (R03260, EC 2.5.1.48). Catalysed by cystathionine gamma-synthase: MG068_15740.
6) From the product of step 3: L-Homoserine => O-Phospho-L-homoserine. ATP + L-Homoserine <=> ADP + O-Phospho-L-homoserine (R01771, EC 2.7.1.39). Catalysed by homoserine kinase: MG068_09365.
7) O-Phospho-L-homoserine => L-Cystathionine. Reaction R13363. No gene is listed for this step.
8) L-Cystathionine => L-Homocysteine. Reaction R01286. No gene is listed for this step.
9) L-Homocysteine => L-Methionine. 5-Methyltetrahydrofolate + L-Homocysteine <=> Tetrahydrofolate + L-Methionine (R00946, EC 2.1.1.13). Catalysed by 5-methyltetrahydrofolate--homocysteine methyltransferase: MG068_13520, MG068_13525. Alternatively: 5-Methyltetrahydropteroyltri-L-glutamate + L-Homocysteine <=> Tetrahydropteroyltri-L-glutamate + L-Methionine (R04405, EC 2.1.1.14). Catalysed by 5-methyltetrahydropteroyltriglutamate--homocysteine methyltransferase: MG068_10770.

[Further reactions]
  L-Cystathionine <=> L-Cysteine. L-Cystathionine + H2O <=> L-Cysteine + Ammonia + 2-Oxobutanoate (R01001, EC 4.4.1.1). Catalysed by cystathionine gamma-lyase: MG068_02495.
  O-Acetyl-L-serine + Hydrogen sulfide => L-Cysteine. O-Acetyl-L-serine + Hydrogen sulfide <=> L-Cysteine + Acetate (R00897, EC 2.5.1.47). Catalysed by cysteine synthase: cysK (MG068_16550).
  Methanethiol => L-Methionine. O-Acetyl-L-homoserine + Methanethiol <=> L-Methionine + Acetate (R00651, EC 2.5.1.49). Catalysed by O-acetylhomoserine (thiol)-lyase: MG068_16215.
  5'-Methylthioadenosine => 5'-S-Methyl-5'-thioinosine. 5'-Methylthioadenosine + H2O <=> 5'-S-Methyl-5'-thioinosine + Ammonia (R09660, EC 3.5.4.31). Catalysed by 5-methylthioadenosine/S-adenosylhomocysteine deaminase: MG068_14190.
  5'-S-Methyl-5'-thioinosine => S-Methyl-5-thio-D-ribose 1-phosphate. 5'-S-Methyl-5'-thioinosine + Orthophosphate <=> Hypoxanthine + S-Methyl-5-thio-D-ribose 1-phosphate (R09668, EC 2.4.2.44). Catalysed by 5'-methylthioinosine phosphorylase: MG068_15315.
  1,2-Dihydroxy-5-(methylthio)pent-1-en-3-one => 3-(Methylthio)propanoate. 1,2-Dihydroxy-5-(methylthio)pent-1-en-3-one + Oxygen <=> 3-(Methylthio)propanoate + Formate + CO (R07363, EC 1.13.11.53). Catalysed by 1,2-dihydroxy-3-keto-5-methylthiopentene dioxygenase: MG068_09530.
  S-Inosyl-L-homocysteine => S-Adenosyl-L-homocysteine. S-Adenosyl-L-homocysteine + H2O <=> S-Inosyl-L-homocysteine + Ammonia (R00193, EC 3.5.4.28). Catalysed by 5-methylthioadenosine/S-adenosylhomocysteine deaminase: MG068_14190.
  L-Homoserine => O-Acetyl-L-homoserine. Acetyl-CoA + L-Homoserine <=> CoA + O-Acetyl-L-homoserine (R01776, EC 2.3.1.31). Catalysed by homoserine O-acetyltransferase/O-succinyltransferase: MG068_14015, MG068_15745.
  O-Acetyl-L-homoserine => L-Homocysteine. O-Acetyl-L-homoserine + Hydrogen sulfide <=> L-Homocysteine + Acetate (R01287, EC 2.5.1.49). Catalysed by O-acetylhomoserine (thiol)-lyase: MG068_16215.
  O-Acetyl-L-homoserine => L-Homocysteine. O-Acetyl-L-homoserine + Thiosulfate + Thioredoxin + H+ <=> L-Homocysteine + Sulfite + Thioredoxin disulfide + Acetate (R02026). Catalysed by cystathionine gamma-synthase: MG068_15740; O-acetylhomoserine (thiol)-lyase: MG068_16215.
  O-Acetyl-L-homoserine => L-Cystathionine. O-Acetyl-L-homoserine + L-Cysteine <=> L-Cystathionine + Acetate (R03217, EC 2.5.1.48). Catalysed by cystathionine gamma-synthase: MG068_15740.
  O-Succinyl-L-homoserine => 2-Oxobutanoate. O-Succinyl-L-homoserine + H2O <=> 2-Oxobutanoate + Succinate + Ammonia (R00999, EC 2.5.1.48). Catalysed by cystathionine gamma-synthase: MG068_15740.
  2-Oxobutanoate <=> (S)-2-Aminobutanoate. (S)-2-Aminobutanoate + 2-Oxoglutarate <=> 2-Oxobutanoate + L-Glutamate (R10991, EC 2.6.1.42). Catalysed by branched-chain amino acid aminotransferase: MG068_03550.
  (S)-2-Aminobutanoate => gamma-L-Glutamyl-L-2-aminobutyrate. ATP + L-Glutamate + (S)-2-Aminobutanoate <=> ADP + Orthophosphate + gamma-L-Glutamyl-L-2-aminobutyrate (R10993, EC 6.3.2.2). Catalysed by glutamate---cysteine ligase: MG068_17585.
  O-Succinyl-L-homoserine => L-Homocysteine. O-Succinyl-L-homoserine + Hydrogen sulfide <=> L-Homocysteine + Succinate (R01288, EC 2.5.1.48). Catalysed by cystathionine gamma-synthase: MG068_15740.
  L-Cysteine <=> Pyruvate. L-Cysteine + H2O <=> Hydrogen sulfide + Pyruvate + Ammonia (R00782, EC 4.4.1.1, 4.4.1.28). Catalysed by cystathionine gamma-lyase: MG068_02495; L-cysteine desulfidase: MG068_18080.
  Mercaptopyruvate => Pyruvate. Mercaptopyruvate + Thioredoxin <=> Hydrogen sulfide + Pyruvate + Thioredoxin disulfide (R03105, EC 2.8.1.2). Catalysed by thiosulfate/3-mercaptopyruvate sulfurtransferase: MG068_06625.
  L-Cysteine <=> D-Cysteine (R00903, EC 5.1.1.10). Catalysed by amino-acid racemase: MG068_14435.
  L-Cystine => Thiocysteine. L-Cystine + H2O <=> Pyruvate + Ammonia + Thiocysteine (R02408, EC 4.4.1.1). Catalysed by cystathionine gamma-lyase: MG068_02495.
  L-Serine => Dehydroalanine. L-Serine <=> Dehydroalanine + H2O (R00590, EC 4.3.1.17). Catalysed by L-serine dehydratase: MG068_15725.
  O-Phospho-L-serine <=> 3-Phosphonooxypyruvate. O-Phospho-L-serine + 2-Oxoglutarate <=> 3-Phosphonooxypyruvate + L-Glutamate (R04173, EC 2.6.1.52). Catalysed by phosphoserine aminotransferase: MG068_13150.
  3-Phosphonooxypyruvate <=> 3-Phospho-D-glycerate. 3-Phospho-D-glycerate + NAD+ <=> 3-Phosphonooxypyruvate + NADH + H+ (R01513, EC 1.1.1.95). Catalysed by D-3-phosphoglycerate dehydrogenase / 2-oxoglutarate reductase: MG068_09560.
  O-Phospho-L-serine => L-Cysteine. O-Phospho-L-serine + Hydrogen sulfide <=> L-Cysteine + Orthophosphate (R07274, EC 2.5.1.47). Catalysed by cysteine synthase: cysK.
  L-Methionine S-oxide => L-Methionine. L-Methionine + Thioredoxin disulfide + H2O <=> L-Methionine S-oxide + Thioredoxin (R02025, EC 1.8.4.14). Catalysed by L-methionine (R)-S-oxide reductase: MG068_02365.
  (2R)-3-Sulfolactate <=> 3-Sulfopyruvate. (2R)-3-Sulfolactate + NAD+ <=> 3-Sulfopyruvate + NADH + H+ (R07136, EC 1.1.1.37). Catalysed by malate dehydrogenase: MG068_03945.

[Modules complete in this genome]
  Methionine degradation (M00035)
  Methionine salvage pathway (M00034)
  Cysteine biosynthesis, homocysteine + serine => cysteine (M00338)
